EMBL GEMs Paludibacter propionicigenes WB4: Glutamate metabolism
Organism: Paludibacter propionicigenes WB4
7 reactions and 7 genes.
The model file names no subsystems; reactions are grouped by the subsystem or pathway that their identifiers have in BiGG, VMH, KEGG or MetaCyc, so a group may be only a fragment of its pathway.

reaction | equation | compartment | EC | gene rule | PMID
GLUNpp: Glutaminase | L-Glutamine + H2O -> L-Glutamate + Ammonium | periplasm | 6.3.5.5 | WP_013445353.1 | -
GLNS: Glutamine synthetase | ATP + L-Glutamate + Ammonium -> ADP + L-Glutamine + H+ + Phosphate | cytosol | 6.3.1.2 | WP_013444621.1 | -
GLUN: Glutaminase | L-Glutamine + H2O -> L-Glutamate + Ammonium | cytosol | 6.3.5.5 | WP_013443581.1 | -
GLUDC: Glutamate Decarboxylase | L-Glutamate + H+ -> 4-Aminobutanoate + CO2 | cytosol | 4.1.1.15 | WP_013446348.1 | -
GLUDxi: Glutamate dehydrogenase  NAD | L-Glutamate + H2O + NAD+ -> 2-Oxoglutarate + H+ + NADH + Ammonium | cytosol | 1.4.1.4 | WP_013443721.1 | -
GLUDy: Glutamate dehydrogenase (NADP) | L-Glutamate + H2O + NADP+ <-> 2-Oxoglutarate + H+ + NADPH + Ammonium | cytosol | 1.4.1.4 | WP_013443721.1 | -
GLUSy: Glutamate synthase (NADPH) | 2-Oxoglutarate + L-Glutamine + H+ + NADPH -> 2 L-Glutamate + NADP+ | cytosol | 1.4.1.13 | WP_013444622.1 and WP_013444623.1 | -